One subsystem of salty-1119-2201-3+ (johnmay/metingear), a genome-scale metabolic model of Salmonella enterica subsp. enterica serovar Typhimurium str. LT2: 5 reactions and 5 genes.

- Braun lipoprotein + two-linked-disacharide-pentapeptide-murein-units-uncrosslinked-middle-of-chain -> D-Alanine + Braun lipoprotein conjugated with murein in the periplasm. L,D-transpeptidase, encoded by ybiS [STM0837] or ycfS [STM1215] or ynhG [STM1375].
- Phosphatidylglycerol-dihexadecanoyl-n-C160 + Braun prolipoprotein -> 2-Acyl-sn-glycero-3-phosphoglycerol-n-C160 + Glyceryl Braun prolipoprotein in the cytosol. Glyceryl Transferase - murein, encoded by lgt [STM3002].
- phosphatidylethanolamine-dihexadecanoyl-n-C160 + Glyceryl Braun prolipoprotein -> 2-Acyl-sn-glycero-3-phosphoethanolamine-n-C160 + Diglyceride Braun prolipoprotein in the cytosol. O-acyl Transferase - murein, no gene assigned.
- H2O [cytosol] + Diglyceride Braun prolipoprotein [cytosol] -> Braun apolipoprotein [periplasm] + Braun lipoprotein signal peptide [periplasm]. lpp signal peptidase - murein, encoded by lspA [STM0047].
- Phosphatidylglycerol-dihexadecanoyl-n-C160 + Glyceryl Braun prolipoprotein -> 2-Acyl-sn-glycero-3-phosphoglycerol-n-C160 + Diglyceride Braun prolipoprotein in the cytosol. O-acyl Transferase - murein, no gene assigned.

Subsystem: Murein lpp biosynthesis